One subsystem of SRR9275479.asm1 (Gibbons-Lab/2021_microbiome_course_data), a genome-scale metabolic model of an organism or community that the file does not name: 13 reactions and 12 genes.
The model file names no subsystems; reactions are grouped by the subsystem or pathway that their identifiers have in BiGG, VMH, KEGG or MetaCyc, so a group may be only a fragment of its pathway.

1. 3-sulfino-alanine transaminase (irreversible), EC 2.6.1.1
   3-Sulfino-L-alanine + 2-Oxoglutarate + H+ <-> 3-Sulfinopyruvate + L-Glutamate  (cytosol)
   Genes: k141_35_247

2. Alanyl aminopeptidase (cys-gly), EC 3.4.11.1, 3.4.11.2, 3.4.11.23, 3.4.13.-, 3.4.13.18
   Cys Gly + H2O -> L-Cysteine + Glycine  (cytosol)
   Genes: k141_23_39 or k141_31_126

3. Cysteine Desulfhydrase, EC 4.4.1.1, 4.4.1.28, 4.4.1.8
   L-Cysteine + H2O -> Hydrogen sulfide + Ammonium + Pyruvate  (cytosol)
   Genes: k141_28_122 or k141_28_140 or k141_5_19

4. Cysteine synthase, EC 2.5.1.47, 2.5.1.65
   O-Acetyl-L-serine + Hydrogen sulfide -> Acetate + L-Cysteine + H+  (cytosol)
   Genes: k141_28_141 or k141_28_29

5. Cysteine desulfurase
   L-Cysteine <-> L-Alanine + Sulfur  (cytosol)
   Genes: k141_15_101

6. Cysteine transaminase, EC 2.6.1.1, 2.6.1.3
   2-Oxoglutarate + L-Cysteine -> L-Glutamate + Mercaptopyruvate  (cytosol)
   Genes: k141_21_24 or k141_35_247

7. Cysteine synthase, EC 2.5.1.47, 2.5.1.65
   O-Acetyl-L-serine + Hydrogen sulfide -> Acetate + L-Cysteine + H+  (cytosol)
   Genes: k141_28_141

8. ASPA2
   3-Sulfino-L-alanine + 2-Oxoglutarate + H+ -> 3-Sulfinopyruvate + L-Glutamate  (cytosol)
   Genes: k141_35_247

9. Phosphoadenylyl-sulfate reductase (thioredoxin), EC 1.8.4.8
   3'-Phosphoadenylyl sulfate + Reduced thioredoxin -> 2 H+ + Adenosine 3',5'-bisphosphate + Sulfite + Oxidized thioredoxin  (cytosol)
   Genes: k141_6_5

10. Serine O-acetyltransferase, EC 2.3.1.30
   Acetyl-CoA + L-Serine <-> O-Acetyl-L-serine + CoA  (cytosol)
   Genes: k141_31_83

11. Cysteine synthase  Thiosulfate, EC 2.5.1.47, 2.5.1.49, 4.2.99.8
   O-Acetyl-L-serine + Reduced thioredoxin + Thiosulfate -> Acetate + L-Cysteine + H+ + Sulfite + Oxidized thioredoxin  (cytosol)
   Genes: k141_28_141 or k141_28_29

12. O-acetyl-L-serine sulfhydrylase, EC 2.5.1.47
   O-Acetyl-L-serine + Thiosulfate -> Acetate + S-Sulfo-L-cysteine  (cytosol)
   Genes: k141_28_122 or k141_28_141

13. S-sulfo-L-cysteine sulfite lyase
   2 Reduced glutathione + S-Sulfo-L-cysteine -> L-Cysteine + Oxidized glutathione + H+ + Sulfite  (cytosol)

Subsystem: Cysteine Metabolism